SRR9206346.asm1 (Gibbons-Lab/2021_microbiome_course_data): Metabolite Repair
Organism: an organism or community that the file does not name
8 reactions and 1 gene.
The model file names no subsystems; reactions are grouped by the subsystem or pathway that their identifiers have in BiGG, VMH, KEGG or MetaCyc, so a group may be only a fragment of its pathway.

1. NADH hydratase (NADHHR)
   H2O + Nicotinamide adenine dinucleotide - reduced => (R)-NADHX  (cytosol)
   Genes: k141_57_29 (can also be spontaneous)

2. NADHX epimerase (NADHXE)
   Adenosine 5'-(3-{5-[(2S)-5-carbamoyl-2-hydroxy-3,4-dihydropyridin-1-yl]-5-deoxy-?-D-ribofuranosyl} dihydrogen diphosphate) <=> (R)-NADHX  (cytosol)

3. NADH hydratase (NADHHS)
   H2O + Nicotinamide adenine dinucleotide - reduced => Adenosine 5'-(3-{5-[(2S)-5-carbamoyl-2-hydroxy-3,4-dihydropyridin-1-yl]-5-deoxy-?-D-ribofuranosyl} dihydrogen diphosphate)  (cytosol)
   Genes: k141_57_29 (can also be spontaneous)

4. NADHX dehydratase (NADHXD)
   ADP + Adenosine 5'-(3-{5-[(2S)-5-carbamoyl-2-hydroxy-3,4-dihydropyridin-1-yl]-5-deoxy-?-D-ribofuranosyl} dihydrogen diphosphate) => AMP + H+ + Nicotinamide adenine dinucleotide - reduced + Phosphate  (cytosol)

5. NADPH hydratase (NADPHHR)
   H2O + Nicotinamide adenine dinucleotide phosphate - reduced => (R)-NADPHX  (cytosol)
   Genes: k141_57_29 (can also be spontaneous)

6. NADPHX epimerase (NADPHXE)
   (R)-NADPHX <=> (S)-NADPHX  (cytosol)

7. NADPHX dehydratase (NADPHXD)
   ADP + (S)-NADPHX => AMP + H+ + Nicotinamide adenine dinucleotide phosphate - reduced + Phosphate  (cytosol)

8. NADPH hydratase (NADPHHS)
   H2O + Nicotinamide adenine dinucleotide phosphate - reduced => (S)-NADPHX  (cytosol)
   Genes: k141_57_29 (can also be spontaneous)